universe_gramneg (cdanielmachado/carveme): Energy Metabolism
Organism: an organism or community that the file does not name
8 reactions.
The model file names no subsystems; reactions are grouped by the subsystem or pathway that their identifiers have in BiGG, VMH, KEGG or MetaCyc, so a group may be only a fragment of its pathway.

1. Sulfide dehydrogenase (SULFDH), EC 1.8.1.18
   H+ + NADPH + Sulfur → Hydrogen sulfide + NADP+  (cytosol)

2. Cytochrome-c oxidase (2 protons translocated) periplasm (CYOO2pp), EC 1.9.3.1
   2 Ferrocytochrome C [cytosol] + 4 H+ [cytosol] + 0.5 O2 [cytosol] → 2 Ferricytochrome c [cytosol] + H2O [cytosol] + 2 H+ [periplasm]

3. Cytochrome b Cytochrome c electron transfer (CYTBCYTC)
   Ferricytochrome c + Ferrocytochrome c C42H53FeN8O6S2 ⇌ Ferricytochrome b + Ferrocytochrome C  (cytosol)

4. Cytochrome b Menaquinone oxidoreductase (CYTBMQOR2pp)
   2 Ferricytochrome b [cytosol] + Menaquinol 8 [cytosol] → 2 Ferrocytochrome c C42H53FeN8O6S2 [cytosol] + 2 H+ [periplasm] + Menaquinone 8 [cytosol]

5. Menaquinone:FAD oxidoreductase (FADMQOR)
   FADH2 + Menaquinone 8 → FAD + Menaquinol 8  (cytosol)

6. Menaquinone cytochrome oxidoreductase (periplasmic) 3 proton translocated / 2e- (CYTMQOR3pp)
   2 Ferricytochrome c [cytosol] + H+ [cytosol] + Menaquinol 8 [cytosol] → 2 Ferrocytochrome C [cytosol] + 3 H+ [periplasm] + Menaquinone 8 [cytosol]

7. Formate Dehydrogenase (menaquinone-8) (periplasm) 2 protons (FDH5r2pp), EC 1.2.2.1
   Formate [periplasm] + 3 H+ [cytosol] + Menaquinone 8 [cytosol] → CO2 [periplasm] + 2 H+ [periplasm] + Menaquinol 8 [cytosol]

8. Hydrogenase (menaquinone8: 2 protons) (HYD2)
   Hydrogen [cytosol] + 2 H+ [cytosol] + Menaquinone 8 [cytosol] → 2 H+ [extracellular space] + Menaquinol 8 [cytosol]